dipicolinate biosynthesis in Stanieria cyanosphaera
Subsystem of Stanieria-Cyanosphaera (paromita98/RECONSTRUCTION-OF-GENOME-SCALE-METABOLIC-MODEL), a genome-scale metabolic model of Stanieria cyanosphaera. It holds 3 reactions and 3 genes.

- ATP + L-Aspartate ⇌ ADP + 4-Phospho-L-aspartate in the cytosol. ATP:L-aspartate 4-phosphotransferase (EC 2.7.2.4), encoded by NC_019748_1_2704686_2705951. KEGG R00480; MetaNetX MNXR96085.
- Phosphate + NADP + L-Aspartate4-semialdehyde ⇌ H+ + NADPH + 4-Phospho-L-aspartate in the cytosol. L-Aspartate-4-semialdehyde:NADP+ oxidoreductase (phosphorylating) (EC 1.2.1.11), encoded by NC_019748_1_2846987_2847973. KEGG R02291; MetaNetX MNXR96039.
- Pyruvate + L-Aspartate4-semialdehyde → H2O + H+ + (2S,4S)-4-Hydroxy-2,3,4,5-tetrahydrodipicolinate in the cytosol. L-Aspartate-4-semialdehyde hydro-lyase (adding pyruvate and cyclizing) (EC 4.3.3.7, 4.2.1.52), encoded by NC_019748_1_2848137_2848997.